A KEGG organism pathway
Organism: Candidatus Kinetoplastidibacterium blastocrithidiae TCC012E (Prokaryotes > Bacteria > Betaproteobacteria > Kinetoplastidibacterium)
Derived from the reference map by orthology, which does not show that the pathway is active here.

Genes:
BCUE_0869: phospho-N-acetylmuramoyl-pentapeptide-transferase [K01000; EC 2.7.8.13]
BCUE_0865: D-alanine-D-alanine ligase [K01921; EC 6.3.2.4]
BCUE_0867: UDP-N-acetylglucosamine--N-acetylmuramyl-(pentapeptide) pyrophosphoryl-undecaprenol N-acetylglucosamine transferase MurG [K02563; EC 2.4.1.227]

The pathway described above: Vancomycin resistance - Candidatus Kinetoplastidibacterium blastocrithidiae TCC012E
KEGG pathway kbt01502
Class: Human Diseases > Drug resistance: antimicrobial

Vancomycin (VCM) is a glycopeptide antibiotic agent that inhibits the synthesis of peptidolgycan in the production of bacterial cell walls. It is active in most Gram-positive bacteria and acts by binding to the D-Ala-D-Ala C-terminus of pentapeptide, thus blocking the addition of subunits to the peptidoglycan backbone. The resistance to VCM was first described among enterococci in the late 1980s in Europe. Subsequently, vancomycin-resistant enteococci (VRE) have been observed in many countries. The genes encoding resistance are carried on plasmids that can tranfer themselves from cell to cell and on tranponsons that can jump from plamids to the chromosome. Up to now, at least six resistance operon types are characterized, namely VanA, VanB, VanC, VanD, VanE and VanG. The VanA and VanB operons are detected on plasmids or in the chromosome, whereas the rest are found in the chromosome. In addition, Streptomyces, which is non-pathogenic, non-glycopeptide-producing actinomycete, also shows high-level resistance to VCM. In Streptomyces, novel genes (vanK and vanJ) are characterized with no counterparts found in the resistance clusters of pathogenic bacteria. The expression of vancomycin resistance pathway is induced by the VanS-VanR two component system, and D-Ala-D-Lac or D-Ala-D-Ser dipsipeptides are formed in place of D-Ala-D-Ala dipeptide. Thus, VCM cannot bind to pentadepsipeptide[D-Lac] or pentadepsipeptide[D-Ser]. The D-Ala-D-Lac variation shows high levels of resistance to VCM, especially in VanA type, wheras the D-Ala-D-Ser variation shows low levels of resistance. The modified pepidoglycan can interact with cross-linking enzymes (PBPs), thus cell wall is successfully formed.
